bin_024 (David-Lee86/min-com-choc): L-lysine biosynthesis I
Organism: an organism or community that the file does not name
9 reactions and 12 genes.

reaction | equation | compartment | EC | gene rule | PMID
DIHYDRODIPICSYN-RXN: L-Aspartate-4-semialdehyde hydro-lyase (adding pyruvate and | pyruvate + L-aspartate 4-semialdehyde → (2S,4S)-4-hydroxy-2,3,4,5-tetrahydrodipicolinate + H2O + H+ | cytosol | - | (bin_024_contig93_51819_52769_+) or (bin_024_contig79_30902_31519_-) or (bin_024_contig79_31353_31796_-) | -
RXN-14014 | (2S,4S)-4-hydroxy-2,3,4,5-tetrahydrodipicolinate + NAD(P)H + H+ → (S)-2,3,4,5-tetrahydrodipicolinate + NAD(P)+ + H2O | cytosol | - | - | -
TETHYDPICSUCC-RXN: Succinyl-CoA:2,3,4,5-tetrahydropyridine-2,6-dicarboxylate | H2O + (S)-2,3,4,5-tetrahydrodipicolinate + succinyl-CoA → N-succinyl-2-amino-6-ketopimelate + CoA | cytosol | - | bin_024_contig56_5731_6561_- | -
SUCCINYLDIAMINOPIMTRANS-RXN: N-Succinyl-L-2,6-diaminoheptanedioate:2-ocoglytarate | L-glutamate + N-succinyl-2-amino-6-ketopimelate → 2-oxoglutarate + N-succinyl-L,L-2,6-diaminopimelate | cytosol | - | bin_024_contig64_32195_33523_- | -
SUCCDIAMINOPIMDESUCC-RXN: N-Succinyl-LL-2,6-diaminoheptanedioate amidohydrolase | H2O + N-succinyl-L,L-2,6-diaminopimelate → L,L-diaminopimelate + succinate | cytosol | - | (bin_024_contig56_5403_5726_-) or (bin_024_contig56_4582_5406_-) | -
DIAMINOPIMEPIM-RXN: LL-2,6-Diaminoheptanedioate 2-epimerase | L,L-diaminopimelate → meso-diaminopimelate | cytosol | - | (bin_024_contig59_2704_3492_+) or (bin_024_contig118_4124_4717_+) or (bin_024_contig118_4681_4896_+) | -
DIAMINOPIMDECARB-RXN: meso-2,6-Diaminoheptanedioate carboxy-lyase | meso-diaminopimelate + H+ → L-lysine + CO2 | cytosol | - | bin_024_contig58_29730_31061_- | -
ASPARTATEKIN-RXN: ATP:L-aspartate 4-phosphotransferase | L-aspartate + ATP → L-aspartyl-4-phosphate + ADP | cytosol | - | - | -
ASPARTATE-SEMIALDEHYDE-DEHYDROGENASE-RXN: L-Aspartate-4-semialdehyde:NADP+ oxidoreductase (phosphorylating) | L-aspartate 4-semialdehyde + phosphate + NADP+ ⇌ L-aspartyl-4-phosphate + NADPH + H+ | cytosol | - | bin_024_contig86_23309_24352_+ | -

Genes: bin_024_contig93_51819_52769_+, bin_024_contig79_30902_31519_-, bin_024_contig79_31353_31796_-, bin_024_contig64_32195_33523_-, bin_024_contig58_29730_31061_-, bin_024_contig56_5731_6561_-, bin_024_contig59_2704_3492_+, bin_024_contig118_4124_4717_+, bin_024_contig118_4681_4896_+, bin_024_contig56_5403_5726_-, bin_024_contig56_4582_5406_-, bin_024_contig86_23309_24352_+